A KEGG organism pathway
Organism: Mycobacterium sp. VKM Ac-1817D (Prokaryotes > Bacteria > Actinomycetota > Mycobacterium) (part 2 of 3)
Projected from a reference pathway through KEGG orthologs, so not all of it need apply to this organism.

[Further reactions]
* Obtusifoliol <=> 4alpha-Methyl-5alpha-ergosta-8,14,24(28)-trien-3beta-ol. Obtusifoliol + 3 [Reduced NADPH---hemoprotein reductase] + 3 Oxygen <=> 4alpha-Methyl-5alpha-ergosta-8,14,24(28)-trien-3beta-ol + Formate + 3 [Oxidized NADPH---hemoprotein reductase] + 4 H2O (R05731, EC 1.14.14.154). Catalysed by sterol 14alpha-demethylase: G155_05100.
* Lanosterol <=> 4,4-Dimethyl-5alpha-cholesta-8,14,24-trien-3beta-ol. Lanosterol + 3 [Reduced NADPH---hemoprotein reductase] + 3 Oxygen <=> 4,4-Dimethyl-5alpha-cholesta-8,14,24-trien-3beta-ol + Formate + 3 [Oxidized NADPH---hemoprotein reductase] + 4 H2O (R05640, EC 1.14.14.154). Catalysed by sterol 14alpha-demethylase: G155_05100.
* OPC8-CoA <=> trans-2-Enoyl-OPC8-CoA. OPC8-CoA + FAD <=> trans-2-Enoyl-OPC8-CoA + FADH2 (R07888, EC 1.3.3.6). Catalysed by acyl-CoA oxidase: G155_19035.
* 3-Oxo-OPC8-CoA <=> OPC6-CoA. OPC6-CoA + Acetyl-CoA <=> CoA + 3-Oxo-OPC8-CoA (R07891, EC 2.3.1.16). Catalysed by acetyl-CoA acyltransferase: G155_26180, G155_26270, G155_01880, G155_12420, G155_13635, G155_20710, G155_20900, G155_22575, G155_23055.
* OPC6-CoA <=> trans-2-Enoyl-OPC6-CoA. OPC6-CoA + FAD <=> trans-2-Enoyl-OPC6-CoA + FADH2 (R07892, EC 1.3.3.6). Catalysed by acyl-CoA oxidase: G155_19035.
* 3-Oxo-OPC6-CoA <=> OPC4-CoA. OPC4-CoA + Acetyl-CoA <=> CoA + 3-Oxo-OPC6-CoA (R07895, EC 2.3.1.16). Catalysed by acetyl-CoA acyltransferase: G155_26180, G155_26270, G155_01880, G155_12420, G155_13635, G155_20710, G155_20900, G155_22575, G155_23055.
* OPC4-CoA <=> trans-2-Enoyl-OPC4-CoA. OPC4-CoA + FAD <=> trans-2-Enoyl-OPC4-CoA + FADH2 (R07896, EC 1.3.3.6). Catalysed by acyl-CoA oxidase: G155_19035.
* 3-Oxo-OPC4-CoA <=> (+)-7-Isojasmonic acid CoA. (+)-7-Isojasmonic acid CoA + Acetyl-CoA <=> CoA + 3-Oxo-OPC4-CoA (R07899, EC 2.3.1.16). Catalysed by acetyl-CoA acyltransferase: G155_26180, G155_26270, G155_01880, G155_12420, G155_13635, G155_20710, G155_20900, G155_22575, G155_23055.
* Acetyl-CoA <=> Acetoacetyl-CoA. 2 Acetyl-CoA <=> CoA + Acetoacetyl-CoA (R00238, EC 2.3.1.16, 2.3.1.9). Catalysed by acetyl-CoA C-acetyltransferase: G155_01490, G155_01955, G155_04795, G155_05690, G155_06395, G155_10630, G155_16405, G155_21215, G155_22965, G155_24470, G155_26180, G155_26270; acetyl-CoA acyltransferase: G155_26180, G155_26270, G155_01880, G155_12420, G155_13635, G155_20710, G155_20900, G155_22575, G155_23055.
* 5-Methylphenazine-1-carboxylate <=> Pyocyanine. 5-Methylphenazine-1-carboxylate + NADH + Oxygen <=> Pyocyanine + NAD+ + CO2 + H2O (R11346, EC 1.14.13.218). Catalysed by 5-methylphenazine-1-carboxylate 1-monooxygenase: G155_17420.
* 2-Phosphoglycolate <=> Glycolate. 2-Phosphoglycolate + H2O <=> Glycolate + Orthophosphate (R01334, EC 3.1.3.18). Catalysed by phosphoglycolate phosphatase: G155_18485.
* Glycolate + Oxygen <=> Glyoxylate + Hydrogen peroxide (R00475, EC 1.1.3.15). Catalysed by glycolate dehydrogenase FAD-linked subunit: G155_01295, G155_21830.
* Hydrogen peroxide <=> Oxygen. 2 Hydrogen peroxide <=> Oxygen + 2 H2O (R00009, EC 1.11.1.6). Catalysed by catalase: G155_08195, G155_13935.
* Glycine <=> L-Serine. 5,10-Methylenetetrahydrofolate + Glycine + H2O <=> Tetrahydrofolate + L-Serine (R00945, EC 2.1.2.1). Catalysed by glycine hydroxymethyltransferase: G155_22835.
* Glycine <=> Ammonia. Glycine + Tetrahydrofolate + NAD+ <=> 5,10-Methylenetetrahydrofolate + Ammonia + CO2 + NADH + H+ (R01221, EC 1.4.1.27). Catalysed by glycine cleavage system P protein (glycine dehydrogenase): G155_16560; dihydrolipoyl dehydrogenase: G155_25880; glycine cleavage system T protein (aminomethyltransferase): G155_18300; glycine cleavage system H protein: G155_16585.
* 2-Methoxy-6-all-trans-polyprenyl-1,4-benzoquinol <=> 5-Methoxy-2-methyl-3-(all-trans-polyprenyl)benzene-1,4-diol. S-Adenosyl-L-methionine + 2-Methoxy-6-all-trans-polyprenyl-1,4-benzoquinol <=> S-Adenosyl-L-homocysteine + 5-Methoxy-2-methyl-3-(all-trans-polyprenyl)benzene-1,4-diol (R09737, EC 2.1.1.201). Catalysed by demethylmenaquinone methyltransferase / 2-methoxy-6-polyprenyl-1,4-benzoquinol methylase: G155_25300.
* D-Fructose 6-phosphate <=> D-Mannose 6-phosphate. D-Mannose 6-phosphate <=> D-Fructose 6-phosphate (R00772, EC 5.3.1.8). Catalysed by mannose-6-phosphate isomerase: G155_09365.
* D-Mannose 6-phosphate <=> D-Mannose 1-phosphate (R01818, EC 5.4.2.8). Catalysed by phosphomannomutase: G155_08855, manB (G155_09355).
* D-Mannose 1-phosphate <=> GDP-mannose. GTP + D-Mannose 1-phosphate <=> Diphosphate + GDP-mannose (R00885, EC 2.7.7.13). Catalysed by mannose-1-phosphate guanylyltransferase: G155_09315.
* Anthraniloyl-CoA <=> 2-Methylquinolin-4-ol. Anthraniloyl-CoA + 2 Malonyl-CoA <=> 2-Methylquinolin-4-ol + 3 CO2 + 3 CoA (R12049, EC 2.3.1.-). Catalysed by acyl carrier protein: G155_10385, G155_18570, G155_19985, G155_26605, G155_27845.
* Indoleglycerol phosphate <=> Indole. Indoleglycerol phosphate <=> Indole + D-Glyceraldehyde 3-phosphate (R02340, EC 4.2.1.20). Catalysed by tryptophan synthase alpha chain: G155_14740; tryptophan synthase beta chain: G155_14735; tryptophan synthase beta chain: G155_15165.
* L-Methionine <=> S-Adenosyl-L-methionine. Orthophosphate + Diphosphate + S-Adenosyl-L-methionine <=> ATP + L-Methionine + H2O (R00177, EC 2.5.1.6). Catalysed by S-adenosylmethionine synthetase: G155_13915.
* L-4-Hydroxyphenylglycine + L-Arginine + L-Serine <=> Nocardicin G. 5 ATP + 3 L-4-Hydroxyphenylglycine + L-Arginine + L-Serine + H2O <=> 5 AMP + 5 Diphosphate + Nocardicin G + L-4-Hydroxyphenylglycyl-L-arginine (R10880). Catalysed by MbtH protein: G155_19210.
* Malonyl-CoA <=> 6-Methylsalicylate. Acetyl-CoA + 3 Malonyl-CoA + NADPH + H+ <=> 6-Methylsalicylate + 4 CoA + 3 CO2 + NADP+ + H2O (R07253, EC 2.3.1.165). Catalysed by 6-methylsalicylic acid synthase: G155_19265.
* Fe-coproporphyrin III <=> Heme. Fe-coproporphyrin III + 2 Hydrogen peroxide <=> Heme + 2 CO2 + 4 H2O (R11522, EC 1.3.98.5). Catalysed by hydrogen peroxide-dependent heme synthase: G155_13100.
* L-Arogenate <=> L-Phenylalanine. L-Arogenate <=> L-Phenylalanine + H2O + CO2 (R00691, EC 4.2.1.51). Catalysed by prephenate dehydratase: G155_28750.
* O-Acetyl-L-serine + Hydrogen sulfide <=> L-Cysteine. O-Acetyl-L-serine + Hydrogen sulfide <=> L-Cysteine + Acetate (R00897, EC 2.5.1.47). Catalysed by cysteine synthase: G155_27395.
* Lanosterol <=> 4,4-Dimethyl-5alpha-cholesta-8,14,24-trien-3beta-ol. Lanosterol + 6 Reduced ferredoxin + 6 H+ + 3 Oxygen <=> 4,4-Dimethyl-5alpha-cholesta-8,14,24-trien-3beta-ol + Formate + 6 Oxidized ferredoxin + 4 H2O (R12323, EC 1.14.15.36). Catalysed by sterol 14alpha-demethylase: G155_05100.
* Acyl-carrier protein + Malonyl-CoA <=> Malonyl-[acyl-carrier protein]. Malonyl-CoA + Acyl-carrier protein <=> CoA + Malonyl-[acyl-carrier protein] (R01626, EC 2.3.1.39). Catalysed by [acyl-carrier-protein] S-malonyltransferase: G155_06935, G155_18565.
* Links Long-chain acyl-[acyl-carrier protein] + Malonyl-[acyl-carrier protein] and Acyl-carrier protein + Long-chain 3-oxoacyl-[acyl-carrier protein]. Long-chain acyl-[acyl-carrier protein] + Malonyl-[acyl-carrier protein] <=> Long-chain 3-oxoacyl-[acyl-carrier protein] + CO2 + Acyl-carrier protein (R13258, EC 2.3.1.293). Catalysed by meromycolic acid 3-oxoacyl-[acyl-carrier protein] synthase I: G155_18575.
* Links Very-long-chain acyl-[acyl-carrier protein] + Malonyl-[acyl-carrier protein] and Acyl-carrier protein + Very-long-chain 3-oxoacyl-[acyl-carrier protein]. Very-long-chain acyl-[acyl-carrier protein] + Malonyl-[acyl-carrier protein] <=> Very-long-chain 3-oxoacyl-[acyl-carrier protein] + CO2 + Acyl-carrier protein (R13262, EC 2.3.1.293). Catalysed by meromycolic acid 3-oxoacyl-[acyl-carrier protein] synthase I: G155_18575.
* Ultra-long-chain mono-unsaturated acyl-[acyl-carrier protein] + Malonyl-[acyl-carrier protein] <=> Ultra-long-chain mono-unsaturated 3-oxo-fatty acyl-[acyl-carrier protein]. Ultra-long-chain mono-unsaturated acyl-[acyl-carrier protein] + Malonyl-[acyl-carrier protein] <=> Ultra-long-chain mono-unsaturated 3-oxo-fatty acyl-[acyl-carrier protein] + CO2 + Acyl-carrier protein (R13266, EC 2.3.1.293). Catalysed by meromycolic acid 3-oxoacyl-[acyl-carrier protein] synthase I: G155_18575.
* Ultra-long-chain mono-unsaturated 3-oxo-fatty acyl-[acyl-carrier protein] <=> Ultra-long-chain mono-unsaturated (3R)-3-hydroxyacyl-[acyl-carrier protein]. Ultra-long-chain mono-unsaturated (3R)-3-hydroxyacyl-[acyl-carrier protein] + NADP+ <=> Ultra-long-chain mono-unsaturated 3-oxo-fatty acyl-[acyl-carrier protein] + NADPH + H+ (R13267, EC 1.1.1.-). Catalysed by meromycolic acid 3-oxoacyl-[acyl-carrier protein] reductase: G155_14290.
* Ultra-long-chain mono-unsaturated (3R)-3-hydroxyacyl-[acyl-carrier protein] <=> Ultra-long-chain mono-unsaturated trans-2-enoyl-[acyl-carrier protein]. Ultra-long-chain mono-unsaturated (3R)-3-hydroxyacyl-[acyl-carrier protein] <=> Ultra-long-chain mono-unsaturated trans-2-enoyl-[acyl-carrier protein] + H2O (R13268, EC 4.2.1.-). Catalysed by meromycolic acid (3R)-3-hydroxyacyl-[acyl-carrier protein] dehydratase HadA: G155_06825; meromycolic acid (3R)-3-hydroxyacyl-[acyl-carrier protein] dehydratase HadB: G155_06830.
* Ultra-long-chain mono-unsaturated trans-2-enoyl-[acyl-carrier protein] <=> Ultra-long-chain mono-unsaturated acyl-[acyl-carrier protein]. Ultra-long-chain mono-unsaturated acyl-[acyl-carrier protein] + NAD+ <=> Ultra-long-chain mono-unsaturated trans-2-enoyl-[acyl-carrier protein] + NADH + H+ (R13269, EC 1.3.1.118). Catalysed by meromycolic acid enoyl-[acyl-carrier protein] reductase: G155_14295.
* Ultra-long-chain di-unsaturated acyl-[acyl-carrier protein] + Malonyl-[acyl-carrier protein] <=> Ultra-long-chain di-unsaturated 3-oxo-fatty acyl-[acyl-carrier protein]. Ultra-long-chain di-unsaturated acyl-[acyl-carrier protein] + Malonyl-[acyl-carrier protein] <=> Ultra-long-chain di-unsaturated 3-oxo-fatty acyl-[acyl-carrier protein] + CO2 + Acyl-carrier protein (R13270, EC 2.3.1.294). Catalysed by meromycolic acid 3-oxoacyl-[acyl-carrier protein] synthase II: G155_18580, G155_24920.
* Ultra-long-chain di-unsaturated 3-oxo-fatty acyl-[acyl-carrier protein] <=> Ultra-long-chain di-unsaturated (3R)-3-hydroxyacyl-[acyl-carrier protein]. Ultra-long-chain di-unsaturated (3R)-3-hydroxyacyl-[acyl-carrier protein] + NADP+ <=> Ultra-long-chain di-unsaturated 3-oxo-fatty acyl-[acyl-carrier protein] + NADPH + H+ (R13271, EC 1.1.1.-). Catalysed by meromycolic acid 3-oxoacyl-[acyl-carrier protein] reductase: G155_14290.
* Ultra-long-chain di-unsaturated (3R)-3-hydroxyacyl-[acyl-carrier protein] <=> Ultra-long-chain di-unsaturated trans-2-enoyl-[acyl-carrier protein]. Ultra-long-chain di-unsaturated (3R)-3-hydroxyacyl-[acyl-carrier protein] <=> Ultra-long-chain di-unsaturated trans-2-enoyl-[acyl-carrier protein] + H2O (R13272, EC 4.2.1.-). Catalysed by meromycolic acid (3R)-3-hydroxyacyl-[acyl-carrier protein] dehydratase HadB: G155_06830; meromycolic acid (3R)-3-hydroxyacyl-[acyl-carrier protein] dehydratase HadC: G155_06835; meromycolic acid (3R)-3-hydroxyacyl-[acyl-carrier protein] dehydratase HadD: G155_25675.
* Ultra-long-chain di-unsaturated trans-2-enoyl-[acyl-carrier protein] <=> Ultra-long-chain di-unsaturated acyl-[acyl-carrier protein]. Ultra-long-chain di-unsaturated acyl-[acyl-carrier protein] + NAD+ <=> Ultra-long-chain di-unsaturated trans-2-enoyl-[acyl-carrier protein] + NADH + H+ (R13273, EC 1.3.1.118). Catalysed by meromycolic acid enoyl-[acyl-carrier protein] reductase: G155_14295.
* Acetyl-CoA <=> Malonyl-CoA. ATP + Acetyl-CoA + HCO3- <=> ADP + Orthophosphate + Malonyl-CoA (R00742, EC 6.4.1.2). Catalysed by acetyl-CoA carboxylase biotin carboxyl carrier protein: G155_09605; acetyl-CoA/propionyl-CoA/long-chain acyl-CoA carboxylase, biotin carboxylase, biotin carboxyl carrier protein: G155_09180; acetyl-CoA/propionyl-CoA carboxylase carboxyl transferase subunit: G155_18585.
* Acetaldehyde <=> Acetate. Acetaldehyde + NAD+ + H2O <=> Acetate + NADH + H+ (R00710, EC 1.2.1.3). Catalysed by aldehyde dehydrogenase (NAD+): G155_01255, G155_01350, G155_04170, G155_05120, G155_10815, G155_12000, G155_13830, G155_20475, G155_20525.
* Acetate <=> Acetyl-CoA. ATP + Acetate + CoA <=> AMP + Diphosphate + Acetyl-CoA (R00235, EC 6.2.1.1). Catalysed by acetyl-CoA synthetase: G155_06155, G155_27310.
* Propanoyl-CoA + Acetyl-CoA <=> 2-Methylacetoacetyl-CoA. Propanoyl-CoA + Acetyl-CoA <=> CoA + 2-Methylacetoacetyl-CoA (R00927, EC 2.3.1.16). Catalysed by acetyl-CoA acyltransferase: G155_26180, G155_26270, G155_01880, G155_12420, G155_13635, G155_20710, G155_20900, G155_22575, G155_23055.
* cis-beta-D-Glucosyl-2-hydroxycinnamate <=> cis-2-Hydroxycinnamate. cis-beta-D-Glucosyl-2-hydroxycinnamate + H2O <=> cis-2-Hydroxycinnamate + D-Glucose (R04998, EC 3.2.1.21). Catalysed by beta-glucosidase: G155_12020; beta-glucosidase: G155_30155.
* Acetaldehyde <=> Acetate. Acetaldehyde + NADP+ + H2O <=> Acetate + NADPH + H+ (R00711, EC 1.2.1.-). Catalysed by aldehyde dehydrogenase: G155_07755.
* Malonyl-CoA <=> Dodecanoyl-[acyl-carrier protein]. Malonyl-CoA + Acetyl-CoA <=> Dodecanoyl-[acyl-carrier protein] (R11671). Catalysed by 3-oxoacyl-[acyl-carrier protein] reductase: G155_01120, fabG (G155_01485), G155_01920, G155_02640, G155_04190, G155_04230, G155_09905, G155_10625, G155_10750, G155_18785, G155_20720, G155_20790, G155_22760, G155_23385, G155_26330, G155_29790; [acyl-carrier-protein] S-malonyltransferase: G155_06935, G155_18565.
* Pyruvate <=> Phosphoenolpyruvate. ATP + Pyruvate <=> ADP + Phosphoenolpyruvate (R00200, EC 2.7.1.40). Catalysed by pyruvate kinase: G155_14770.
* Pyruvate <=> Acetyl-CoA. Pyruvate + CoA + NAD+ <=> Acetyl-CoA + CO2 + NADH + H+ (R00209, EC 1.2.1.104). Catalysed by pyruvate dehydrogenase E1 component: G155_18555; dihydrolipoyl dehydrogenase: G155_25880; pyruvate dehydrogenase E2 component (dihydrolipoyllysine-residue acetyltransferase): G155_18330.
* Pyruvate <=> Acetyl-CoA. 2 Reduced ferredoxin + Acetyl-CoA + CO2 + 2 H+ <=> 2 Oxidized ferredoxin + Pyruvate + CoA (R01196, EC 1.2.7.11). Catalysed by 2-oxoglutarate/2-oxoacid ferredoxin oxidoreductase subunit alpha: G155_19675; 2-oxoglutarate/2-oxoacid ferredoxin oxidoreductase subunit beta: G155_19670.
* Oxaloacetate <=> Phosphoenolpyruvate. GTP + Oxaloacetate <=> GDP + Phosphoenolpyruvate + CO2 (R00431, EC 4.1.1.32). Catalysed by phosphoenolpyruvate carboxykinase (GTP): G155_01025.
* Oxaloacetate <=> Phosphoenolpyruvate. ITP + Oxaloacetate <=> IDP + Phosphoenolpyruvate + CO2 (R00726, EC 4.1.1.32). Catalysed by phosphoenolpyruvate carboxykinase (GTP): G155_01025.
* Sinapyl alcohol <=> Syringyl lignin (R03919, EC 1.11.1.21). Catalysed by catalase-peroxidase: G155_15735, G155_28535.
* Dopamine <=> 3,4-Dihydroxyphenylacetaldehyde. Dopamine + H2O + Oxygen <=> 3,4-Dihydroxyphenylacetaldehyde + Ammonia + Hydrogen peroxide (R04300, EC 1.4.3.21, 1.4.3.4). Catalysed by monoamine oxidase: G155_02700, G155_09930, G155_16840; primary-amine oxidase: G155_17470.
* L-Tyrosine <=> 3-(4-Hydroxyphenyl)pyruvate. L-Tyrosine + 2-Oxoglutarate <=> 3-(4-Hydroxyphenyl)pyruvate + L-Glutamate (R00734, EC 2.6.1.9). Catalysed by histidinol-phosphate aminotransferase: G155_07455, G155_14650, G155_18480, G155_28380.
* Coniferyl alcohol <=> Guaiacyl lignin (R02596, EC 1.11.1.21). Catalysed by catalase-peroxidase: G155_15735, G155_28535.
* 4-Coumaryl alcohol <=> p-Hydroxyphenyl lignin (R04007, EC 1.11.1.21). Catalysed by catalase-peroxidase: G155_15735, G155_28535.
* Isopentenyl diphosphate + Geranyl diphosphate <=> 2-cis,6-trans-Farnesyl diphosphate. Geranyl diphosphate + Isopentenyl diphosphate <=> 2-cis,6-trans-Farnesyl diphosphate + Diphosphate (R08528, EC 2.5.1.68). Catalysed by short-chain Z-isoprenyl diphosphate synthase: G155_22890.
* 2-cis,6-trans-Farnesyl diphosphate <=> trans,octacis-Decaprenyl diphosphate. 2-cis,6-trans-Farnesyl diphosphate + 7 Isopentenyl diphosphate <=> trans,octacis-Decaprenyl diphosphate + 7 Diphosphate (R09244, EC 2.5.1.86). Catalysed by trans,polycis-decaprenyl diphosphate synthase: G155_19125.
* Dimethylallyl diphosphate <=> tRNA containing 6-isopentenyladenosine. Dimethylallyl diphosphate + tRNA adenine <=> Diphosphate + tRNA containing 6-isopentenyladenosine (R01122, EC 2.5.1.75). Catalysed by tRNA dimethylallyltransferase: G155_12795.
* Dimethylallyl diphosphate <=> 1-Hydroxy-2-methyl-2-butenyl 4-diphosphate. Dimethylallyl diphosphate + 2 Oxidized ferredoxin + H2O <=> 1-Hydroxy-2-methyl-2-butenyl 4-diphosphate + 2 Reduced ferredoxin + 2 H+ (R08210, EC 1.17.7.4). Catalysed by 4-hydroxy-3-methylbut-2-en-1-yl diphosphate reductase: G155_22680.
* Menaquinone <=> Menaquinol. Menaquinone + H+ + NADH <=> Menaquinol + NAD+ (R02964, EC 1.6.5.2). Catalysed by NAD(P)H dehydrogenase (quinone): G155_11420, G155_17785.
* Phenazine-1-carboxylate <=> 1-Hydroxyphenazine. Phenazine-1-carboxylate + NADH + Oxygen + H+ <=> 1-Hydroxyphenazine + NAD+ + CO2 + H2O (R11578, EC 1.14.13.218). Catalysed by 5-methylphenazine-1-carboxylate 1-monooxygenase: G155_17420.
* Isochorismate <=> Salicylate. Isochorismate <=> Salicylate + Pyruvate (R06602, EC 4.2.99.21). Catalysed by salicylate synthetase: G155_19270.
* Phylloquinol <=> Phylloquinone. Phylloquinone + NADH + H+ <=> Phylloquinol + NAD+ (R03816, EC 1.6.5.2). Catalysed by NAD(P)H dehydrogenase (quinone): G155_11420, G155_17785.
* Diacetyl <=> (S)-Acetoin. Diacetyl + NADH + H+ <=> (S)-Acetoin + NAD+ (R09078, EC 1.1.1.304). Catalysed by meso-butanediol dehydrogenase / (S,S)-butanediol dehydrogenase / diacetyl reductase: G155_18820.
* L-Valine <=> 3-Methyl-2-oxobutanoic acid. L-Valine + Pyruvate <=> 3-Methyl-2-oxobutanoic acid + L-Alanine (R01215, EC 2.6.1.66). Catalysed by alanine-synthesizing transaminase: G155_03425.
* L-Valine <=> 3-Methyl-2-oxobutanoic acid. L-Valine + H2O + NAD+ <=> 3-Methyl-2-oxobutanoic acid + Ammonia + NADH + H+ (R01434, EC 1.4.1.23). Catalysed by valine dehydrogenase (NAD+): G155_25940.
* 2-Oxoglutarate <=> Succinyl-CoA. 2 Reduced ferredoxin + Succinyl-CoA + CO2 + 2 H+ <=> 2 Oxidized ferredoxin + 2-Oxoglutarate + CoA (R01197, EC 1.2.7.11, 1.2.7.3). Catalysed by 2-oxoglutarate/2-oxoacid ferredoxin oxidoreductase subunit alpha: G155_19675; 2-oxoglutarate/2-oxoacid ferredoxin oxidoreductase subunit beta: G155_19670.
* 2-Oxoglutarate <=> Succinyl-CoA. 2-Oxoglutarate + CoA + NAD+ <=> Succinyl-CoA + CO2 + NADH + H+ (R08549, EC 1.2.1.105). Catalysed by dihydrolipoyl dehydrogenase: G155_25880; multifunctional 2-oxoglutarate metabolism enzyme: kgd (G155_21905).
* L-Glutamate <=> 2-Oxoglutarate. 2 L-Glutamate + NADP+ <=> L-Glutamine + 2-Oxoglutarate + NADPH + H+ (R00114, EC 1.4.1.13). Catalysed by glutamate synthase (NADPH) large chain: G155_14760, G155_28935; glutamate synthase (NADPH) small chain: gltD (G155_14765), gltD (G155_28930).
* L-Glutamate <=> L-Glutamyl 5-phosphate. ATP + L-Glutamate <=> ADP + L-Glutamyl 5-phosphate (R00239, EC 2.7.2.11). Catalysed by glutamate 5-kinase: G155_19585.
* L-Glutamate <=> N-Acetyl-L-glutamate. Acetyl-CoA + L-Glutamate <=> CoA + N-Acetyl-L-glutamate (R00259, EC 2.3.1.1). Catalysed by amino-acid N-acetyltransferase: G155_12695; glutamate N-acetyltransferase / amino-acid N-acetyltransferase: G155_17185; N-acetylglutamate synthase: G155_04505.
* N-Acetyl-L-glutamate <=> N-Acetyl-L-glutamate 5-phosphate. ATP + N-Acetyl-L-glutamate <=> ADP + N-Acetyl-L-glutamate 5-phosphate (R02649, EC 2.7.2.8). Catalysed by acetylglutamate kinase: G155_17180.
* L-Glutamate + L-Aspartate 4-semialdehyde <=> 2-Oxoglutarate + L-2,4-Diaminobutanoate (R06977, EC 2.6.1.76). Catalysed by diaminobutyrate-2-oxoglutarate transaminase: G155_17690.
* Links L-2,4-Diaminobutanoate and 1,3-Diaminopropane. L-2,4-Diaminobutanoate <=> 1,3-Diaminopropane + CO2 (R07650, EC 4.1.1.86). Catalysed by L-2,4-diaminobutyrate decarboxylase: G155_26635.
* Uroporphyrinogen I <=> Coproporphyrinogen I. Uroporphyrinogen I <=> Coproporphyrinogen I + 4 CO2 (R04972, EC 4.1.1.37). Catalysed by uroporphyrinogen decarboxylase: G155_13090.
* Coproporphyrinogen III <=> Coproporphyrin III. Coproporphyrinogen III + 3 Oxygen <=> Coproporphyrin III + 3 Hydrogen peroxide (R04178, EC 1.3.3.15). Catalysed by protoporphyrinogen/coproporphyrinogen III oxidase: G155_13095.
* Protoporphyrin <=> Magnesium protoporphyrin. ATP + Protoporphyrin + Magnesium cation + H2O <=> ADP + Orthophosphate + Magnesium protoporphyrin + 2 H+ (R03877, EC 6.6.1.1). Catalysed by magnesium chelatase subunit D: G155_12285; magnesium chelatase subunit I: G155_24420.
* Heme <=> Heme O. Heme + H2O + trans,trans-Farnesyl diphosphate <=> Heme O + Diphosphate (R07411, EC 2.5.1.141). Catalysed by heme o synthase: G155_14130.
* Heme O <=> Heme A. Heme O + H2O + 2 Acceptor <=> Heme A + 2 Reduced acceptor (R07412, EC 1.17.99.9). Catalysed by heme a synthase: G155_14155.
* Heme <=> Biliverdin. Heme + 6 Reduced ferredoxin + 3 Oxygen + 6 H+ <=> Biliverdin + Fe2+ + CO + 6 Oxidized ferredoxin + 3 H2O (R11579, EC 1.14.15.20). Catalysed by heme oxygenase (biliverdin-producing, ferredoxin): G155_13210.
* Heme <=> Biliverdin-IX-delta. Heme + 3 Reduced acceptor + 3 Oxygen <=> Biliverdin-IX-delta + CO + Fe2+ + 3 Acceptor + 3 H2O (R11816, EC 1.14.99.58). Catalysed by heme oxygenase (biliverdin-IX-beta and delta-forming): G155_29150.
* 3-Phospho-D-glycerate <=> 3-Phospho-D-glyceroyl phosphate. ATP + 3-Phospho-D-glycerate <=> ADP + 3-Phospho-D-glyceroyl phosphate (R01512, EC 2.7.2.3). Catalysed by phosphoglycerate kinase: pgk (G155_14075).
* 3-Phospho-D-glycerate <=> 3-Phosphonooxypyruvate. 3-Phospho-D-glycerate + NAD+ <=> 3-Phosphonooxypyruvate + NADH + H+ (R01513, EC 1.1.1.95). Catalysed by D-3-phosphoglycerate dehydrogenase / 2-oxoglutarate reductase: G155_11430.
* L-Serine <=> Pyruvate. L-Serine <=> Pyruvate + Ammonia (R00220, EC 4.3.1.17, 4.3.1.19). Catalysed by L-serine dehydratase: G155_03605; threonine dehydratase: G155_14505, G155_16150.
* L-Serine <=> O-Phospho-L-serine. O-Phospho-L-serine + H2O <=> L-Serine + Orthophosphate (R00582, EC 3.1.3.3). Catalysed by phosphoserine phosphatase: G155_11150.
* O-Phospho-L-serine <=> 3-Phosphonooxypyruvate. O-Phospho-L-serine + 2-Oxoglutarate <=> 3-Phosphonooxypyruvate + L-Glutamate (R04173, EC 2.6.1.52). Catalysed by phosphoserine aminotransferase: G155_05910.
* L-Serine <=> L-Cysteine. L-Serine + Hydrogen sulfide <=> L-Cysteine + H2O (R00891, EC 4.2.1.22). Catalysed by cystathionine beta-synthase: G155_22950.
* L-Serine <=> L-Cystathionine. L-Serine + L-Homocysteine <=> L-Cystathionine + H2O (R01290, EC 4.2.1.22). Catalysed by cystathionine beta-synthase: G155_22950.
* L-Cystathionine <=> L-Cysteine. L-Cystathionine + H2O <=> L-Cysteine + Ammonia + 2-Oxobutanoate (R01001, EC 4.4.1.1). Catalysed by cystathionine gamma-lyase: G155_11520.
* L-Homocysteine <=> L-Methionine. 5-Methyltetrahydrofolate + L-Homocysteine <=> Tetrahydrofolate + L-Methionine (R00946, EC 2.1.1.13). Catalysed by 5-methyltetrahydrofolate--homocysteine methyltransferase: G155_17830.
* 2-(2'-Methylthio)ethylmalic acid <=> 3-(2'-Methylthio)ethylmalic acid (R08620, EC 4.2.1.170). Catalysed by 3-isopropylmalate/(R)-2-methylmalate dehydratase large subunit: G155_11485.
* 2-Oxo-5-methylthiopentanoic acid <=> Homomethionine. 2-Oxo-5-methylthiopentanoic acid + L-Amino acid <=> Homomethionine + 2-Oxo acid (R08622, EC 2.6.1.-). Catalysed by branched-chain amino acid aminotransferase: G155_18295.
* L-Homocysteine <=> L-Methionine. 5-Methyltetrahydropteroyltri-L-glutamate + L-Homocysteine <=> Tetrahydropteroyltri-L-glutamate + L-Methionine (R04405, EC 2.1.1.14). Catalysed by 5-methyltetrahydropteroyltriglutamate--homocysteine methyltransferase: G155_20125.
* D-Glycerate <=> 2-Phospho-D-glycerate. D-Glycerate + ATP <=> 2-Phospho-D-glycerate + ADP (R08572, EC 2.7.1.165). Catalysed by glycerate 2-kinase: G155_11950.
* 2-Phospho-D-glycerate <=> Phosphoenolpyruvate. 2-Phospho-D-glycerate <=> Phosphoenolpyruvate + H2O (R00658, EC 4.2.1.11). Catalysed by enolase 1/2/3: G155_23875.
* 2-Phospho-D-glycerate <=> 3-Phospho-D-glycerate (R01518, EC 5.4.2.11). Catalysed by 2,3-bisphosphoglycerate-dependent phosphoglycerate mutase: gpmA (G155_25735); 2,3-bisphosphoglycerate-dependent phosphoglycerate mutase: G155_15715.
* Ammonia <=> L-Glutamine. L-Glutamine + H2O <=> L-Glutamate + Ammonia (R00256, EC 3.5.1.2, 6.3.5.5). Catalysed by glutaminase: G155_02215, G155_21240; carbamoyl-phosphate synthase large subunit: carB; carbamoyl-phosphate synthase small subunit: G155_13870; phosphoribosylformylglycinamidine synthase subunit PurQ / glutaminase: G155_05295.
* L-Proline <=> (S)-1-Pyrroline-5-carboxylate. L-Proline + NAD+ <=> (S)-1-Pyrroline-5-carboxylate + NADH + H+ (R01248, EC 1.5.1.2). Catalysed by pyrroline-5-carboxylate reductase: G155_25695.
* L-Proline <=> (S)-1-Pyrroline-5-carboxylate. L-Proline + NADP+ <=> (S)-1-Pyrroline-5-carboxylate + NADPH + H+ (R01251, EC 1.5.1.2). Catalysed by pyrroline-5-carboxylate reductase: G155_25695.
* L-Proline <=> (S)-1-Pyrroline-5-carboxylate. L-Proline + Quinone <=> (S)-1-Pyrroline-5-carboxylate + Hydroquinone (R01253, EC 1.5.5.2). Catalysed by proline dehydrogenase: G155_22175.
* ATP + Glycerol <=> ADP + sn-Glycerol 3-phosphate (R00847, EC 2.7.1.30). Catalysed by glycerol kinase: G155_26430, glpK (G155_27525).
* Links sn-Glycerol 3-phosphate and Glycerol. sn-Glycerol 3-phosphate + H2O <=> Glycerol + Orthophosphate (R00841, EC 3.1.3.21). Catalysed by glycerol-1-phosphatase: G155_17085.
* Links 1-Acylglycerol and Glycerol. 1-Acylglycerol + H2O <=> Glycerol + Fatty acid (R01351, EC 3.1.1.23). Catalysed by acylglycerol lipase: G155_00825.
* Links D-Glyceraldehyde and D-Glycerate. D-Glyceraldehyde + NAD+ + H2O <=> D-Glycerate + NADH + H+ (R01752, EC 1.2.1.3). Catalysed by aldehyde dehydrogenase (NAD+): G155_01255, G155_01350, G155_04170, G155_05120, G155_10815, G155_12000, G155_13830, G155_20475, G155_20525.
* Phosphatidate <=> CDP-diacylglycerol. CDP-diacylglycerol + H2O <=> CMP + Phosphatidate (R01797, EC 3.6.1.26). Catalysed by CDP-diacylglycerol pyrophosphatase: G155_23700.
* CDP-diacylglycerol <=> Phosphatidylserine. CDP-diacylglycerol + L-Serine <=> CMP + Phosphatidylserine (R01800, EC 2.7.8.8). Catalysed by CDP-diacylglycerol---serine O-phosphatidyltransferase: G155_26130.
* Phosphatidylserine <=> Phosphatidylethanolamine. Phosphatidylserine <=> Phosphatidylethanolamine + CO2 (R02055, EC 4.1.1.65). Catalysed by phosphatidylserine decarboxylase: G155_26125.
* Phosphatidate <=> CDP-diacylglycerol. CTP + Phosphatidate <=> Diphosphate + CDP-diacylglycerol (R01799, EC 2.7.7.41). Catalysed by phosphatidate cytidylyltransferase: G155_11975.
* Phosphatidate <=> 1-Acyl-sn-glycerol 3-phosphate. Phosphatidate + CoA <=> 1-Acyl-sn-glycerol 3-phosphate + Acyl-CoA (R02241, EC 2.3.1.51). Catalysed by 1-acyl-sn-glycerol-3-phosphate acyltransferase: G155_18140.
* 1,2-Diacyl-sn-glycerol <=> Phosphatidate. ATP + 1,2-Diacyl-sn-glycerol <=> ADP + Phosphatidate (R02240, EC 2.7.1.107). Catalysed by diacylglycerol kinase (ATP): G155_18615.
* Links Triacylglycerol and 1,2-Diacyl-sn-glycerol. Triacylglycerol + CoA <=> 1,2-Diacyl-sn-glycerol + Acyl-CoA (R02251, EC 2.3.1.20). Catalysed by wax synthase / diacylglycerol O-acyltransferase: G155_01195, G155_09480, G155_12935, G155_18410, G155_19895, G155_22320, G155_28240; diacylglycerol O-acyltransferase / trehalose O-mycolyltransferase / mycolyltransferase Ag85: G155_10160, G155_16315, G155_25360, G155_28645.
* ADP <=> ATP. ATP + NDP <=> ADP + Nucleoside triphosphate (R00331, EC 2.7.4.6). Catalysed by nucleoside-diphosphate kinase: G155_19610.
* L-Ornithine <=> L-Glutamate 5-semialdehyde. L-Ornithine + 2-Oxoglutarate <=> L-Glutamate 5-semialdehyde + L-Glutamate (R00667, EC 2.6.1.13). Catalysed by ornithine--oxo-acid transaminase: rocD (G155_07090).
* L-Glutamate 5-semialdehyde <=> L-Glutamyl 5-phosphate. L-Glutamate 5-semialdehyde + Orthophosphate + NADP+ <=> L-Glutamyl 5-phosphate + NADPH + H+ (R03313, EC 1.2.1.41). Catalysed by glutamate-5-semialdehyde dehydrogenase: proA (G155_19540).
* N-Acetyl-L-glutamate 5-semialdehyde <=> N-Acetyl-L-glutamate 5-phosphate. N-Acetyl-L-glutamate 5-semialdehyde + Orthophosphate + NADP+ <=> N-Acetyl-L-glutamate 5-phosphate + NADPH + H+ (R03443, EC 1.2.1.38). Catalysed by N-acetyl-gamma-glutamyl-phosphate reductase: G155_17190.
* N-Methylputrescine <=> 1-Methylpyrrolinium. N-Methylputrescine + Oxygen + H+ <=> 1-Methylpyrrolinium + Hydrogen peroxide + Ammonia (R04027, EC 1.4.3.21). Catalysed by primary-amine oxidase: G155_17470.
* sn-Glycerol 3-phosphate <=> Glycerone phosphate. sn-Glycerol 3-phosphate + NAD+ <=> Glycerone phosphate + NADH + H+ (R00842, EC 1.1.1.94). Catalysed by glycerol-3-phosphate dehydrogenase (NAD(P)+): G155_11515, G155_25160.
* sn-Glycerol 3-phosphate <=> Glycerone phosphate. sn-Glycerol 3-phosphate + NADP+ <=> Glycerone phosphate + NADPH + H+ (R00844, EC 1.1.1.94). Catalysed by glycerol-3-phosphate dehydrogenase (NAD(P)+): G155_11515, G155_25160.
* sn-Glycerol 3-phosphate <=> Glycerone phosphate. sn-Glycerol 3-phosphate + FAD <=> Glycerone phosphate + FADH2 (R00848, EC 1.1.5.3). Catalysed by glycerol-3-phosphate dehydrogenase: G155_08910, G155_18600, G155_26435.
* sn-Glycerol 3-phosphate <=> 1-Acyl-sn-glycerol 3-phosphate. sn-Glycerol 3-phosphate + Acyl-CoA <=> 1-Acyl-sn-glycerol 3-phosphate + CoA (R00851, EC 2.3.1.15). Catalysed by glycerol-3-phosphate O-acyltransferase: G155_19885.
* D-Ribulose 5-phosphate <=> D-Xylulose 5-phosphate (R01529, EC 5.1.3.1). Catalysed by ribulose-phosphate 3-epimerase: G155_13980.
* 2-Polyprenyl-6-methoxy-1,4-benzoquinone <=> 2-Polyprenyl-3-methyl-6-methoxy-1,4-benzoquinone. 2-Polyprenyl-6-methoxy-1,4-benzoquinone + S-Adenosyl-L-methionine <=> 2-Polyprenyl-3-methyl-6-methoxy-1,4-benzoquinone + S-Adenosyl-L-homocysteine (R08774). Catalysed by demethylmenaquinone methyltransferase / 2-methoxy-6-polyprenyl-1,4-benzoquinol methylase: G155_25300.

Name of this pathway: Biosynthesis of secondary metabolites - Mycobacterium sp. VKM Ac-1817D
KEGG pathway myv01110
